Pathway: Biosynthesis of secondary metabolites - Bacillus thuringiensis serovar chinensis CT-43 (part 3 of 3)
KEGG pathway btc01110
Organism: Bacillus thuringiensis serovar chinensis CT-43 (Prokaryotes > Bacteria > Bacilli > Bacillus)
The steps and any description are KEGG's general ones. This genome's genes are matched to them by orthology.

[Further reactions]
* Phosphatidate <=> 1-Acyl-sn-glycerol 3-phosphate. Phosphatidate + CoA <=> 1-Acyl-sn-glycerol 3-phosphate + Acyl-CoA (R02241, EC 2.3.1.51). Catalysed by 1-acyl-sn-glycerol-3-phosphate acyltransferase: CT43_CH0194, CT43_CH2160.
* Phosphatidylcholine <=> 1,2-Diacyl-sn-glycerol. Phosphatidylcholine + H2O <=> 1,2-Diacyl-sn-glycerol + Choline phosphate (R01312, EC 3.1.4.3). Catalysed by phospholipase C: plC (CT43_CH0600).
* 1,2-Diacyl-sn-glycerol <=> Phosphatidate. ATP + 1,2-Diacyl-sn-glycerol <=> ADP + Phosphatidate (R02240, EC 2.7.1.107). Catalysed by diacylglycerol kinase (ATP): CT43_CH0298.
* Phosphatidylethanolamine <=> 1,2-Diacyl-sn-glycerol. Phosphatidylethanolamine + H2O <=> 1,2-Diacyl-sn-glycerol + Ethanolamine phosphate (R02052, EC 3.1.4.3). Catalysed by phospholipase C: plC.
* ADP <=> ATP. ATP + NDP <=> ADP + Nucleoside triphosphate (R00331, EC 2.7.4.6). Catalysed by nucleoside-diphosphate kinase: ndk (CT43_CH1442).
* L-Ornithine <=> L-Glutamate 5-semialdehyde. L-Ornithine + 2-Oxoglutarate <=> L-Glutamate 5-semialdehyde + L-Glutamate (R00667, EC 2.6.1.13). Catalysed by ornithine--oxo-acid transaminase: rocD (CT43_CH1086).
* L-Glutamate 5-semialdehyde <=> L-Glutamyl 5-phosphate. L-Glutamate 5-semialdehyde + Orthophosphate + NADP+ <=> L-Glutamyl 5-phosphate + NADPH + H+ (R03313, EC 1.2.1.41). Catalysed by glutamate-5-semialdehyde dehydrogenase: proA (CT43_CH2974).
* N-Acetyl-L-glutamate 5-semialdehyde <=> N-Acetyl-L-glutamate 5-phosphate. N-Acetyl-L-glutamate 5-semialdehyde + Orthophosphate + NADP+ <=> N-Acetyl-L-glutamate 5-phosphate + NADPH + H+ (R03443, EC 1.2.1.38). Catalysed by N-acetyl-gamma-glutamyl-phosphate reductase: argC (CT43_CH4146).
* S-Adenosylmethioninamine + Putrescine <=> Spermidine. S-Adenosylmethioninamine + Putrescine <=> 5'-Methylthioadenosine + Spermidine (R01920, EC 2.5.1.16). Catalysed by spermidine synthase: speE (CT43_CH5239), speE (CT43_CH5410).
* sn-Glycerol 3-phosphate <=> Glycerone phosphate. sn-Glycerol 3-phosphate + NAD+ <=> Glycerone phosphate + NADH + H+ (R00842, EC 1.1.1.94). Catalysed by glycerol-3-phosphate dehydrogenase (NAD(P)+): gpsA (CT43_CH1432).
* sn-Glycerol 3-phosphate <=> Glycerone phosphate. sn-Glycerol 3-phosphate + NADP+ <=> Glycerone phosphate + NADPH + H+ (R00844, EC 1.1.1.94). Catalysed by glycerol-3-phosphate dehydrogenase (NAD(P)+): gpsA.
* sn-Glycerol 3-phosphate <=> Glycerone phosphate. sn-Glycerol 3-phosphate + FAD <=> Glycerone phosphate + FADH2 (R00848, EC 1.1.5.3). Catalysed by glycerol-3-phosphate dehydrogenase: glpD (CT43_CH0978).
* sn-Glycerol 3-phosphate <=> 1-Acyl-sn-glycerol 3-phosphate. Acyl phosphate + sn-Glycerol 3-phosphate <=> 1-Acyl-sn-glycerol 3-phosphate + Orthophosphate (R12241, EC 2.3.1.275). Catalysed by acyl phosphate:glycerol-3-phosphate acyltransferase: CT43_CH3551.
* D-Ribulose 5-phosphate <=> D-Xylulose 5-phosphate (R01529, EC 5.1.3.1). Catalysed by ribulose-phosphate 3-epimerase: rpe (CT43_CH3860).
* 2-Polyprenyl-6-methoxy-1,4-benzoquinone <=> 2-Polyprenyl-3-methyl-6-methoxy-1,4-benzoquinone. 2-Polyprenyl-6-methoxy-1,4-benzoquinone + S-Adenosyl-L-methionine <=> 2-Polyprenyl-3-methyl-6-methoxy-1,4-benzoquinone + S-Adenosyl-L-homocysteine (R08774). Catalysed by demethylmenaquinone methyltransferase / 2-methoxy-6-polyprenyl-1,4-benzoquinol methylase: ubiE.
* D-Fructose 6-phosphate <=> D-Fructose 1,6-bisphosphate. ATP + D-Fructose 6-phosphate <=> ADP + D-Fructose 1,6-bisphosphate (R00756, EC 2.7.1.11). Catalysed by 6-phosphofructokinase 1: pfkA (CT43_CH4619).
* D-Fructose 1,6-bisphosphate <=> Glycerone phosphate + D-Glyceraldehyde 3-phosphate (R01068, EC 4.1.2.13). Catalysed by fructose-bisphosphate aldolase, class II: fba2 (CT43_CH5375).
* D-Glyceraldehyde 3-phosphate <=> Glycerone phosphate (R01015, EC 5.3.1.1). Catalysed by triosephosphate isomerase (TIM): tpiA (CT43_CH5165).
* D-Glyceraldehyde 3-phosphate <=> 3-Phospho-D-glyceroyl phosphate. D-Glyceraldehyde 3-phosphate + Orthophosphate + NAD+ <=> 3-Phospho-D-glyceroyl phosphate + NADH + H+ (R01061, EC 1.2.1.12, 1.2.1.59). Catalysed by glyceraldehyde 3-phosphate dehydrogenase (phosphorylating): gap2 (CT43_CH5167); glyceraldehyde-3-phosphate dehydrogenase (NAD(P)+) (phosphorylating): gap1 (CT43_CH4602).
* D-Glyceraldehyde 3-phosphate <=> 3-Phospho-D-glyceroyl phosphate. D-Glyceraldehyde 3-phosphate + Orthophosphate + NADP+ <=> 3-Phospho-D-glyceroyl phosphate + NADPH + H+ (R01063, EC 1.2.1.59). Catalysed by glyceraldehyde-3-phosphate dehydrogenase (NAD(P)+) (phosphorylating): gap1.
* D-Glyceraldehyde 3-phosphate + D-Fructose 6-phosphate <=> D-Erythrose 4-phosphate + D-Xylulose 5-phosphate. D-Fructose 6-phosphate + D-Glyceraldehyde 3-phosphate <=> D-Erythrose 4-phosphate + D-Xylulose 5-phosphate (R01067, EC 2.2.1.1). Catalysed by transketolase: tkt1 (CT43_CH3304), tkt2 (CT43_CH3627).
* D-Glyceraldehyde 3-phosphate + Sedoheptulose 7-phosphate <=> D-Xylulose 5-phosphate + D-Ribose 5-phosphate. Sedoheptulose 7-phosphate + D-Glyceraldehyde 3-phosphate <=> D-Ribose 5-phosphate + D-Xylulose 5-phosphate (R01641, EC 2.2.1.1). Catalysed by transketolase: tkt1, tkt2.
* D-Ribose 5-phosphate <=> 5-Phospho-alpha-D-ribose 1-diphosphate. ATP + D-Ribose 5-phosphate <=> AMP + 5-Phospho-alpha-D-ribose 1-diphosphate (R01049, EC 2.7.6.1). Catalysed by ribose-phosphate pyrophosphokinase: CT43_CH0045.
* D-Ribose 5-phosphate <=> D-Ribulose 5-phosphate (R01056, EC 5.3.1.6). Catalysed by ribose 5-phosphate isomerase A: rpiA (CT43_CH2784); ribose 5-phosphate isomerase B: CT43_CH5358.
* D-Glyceraldehyde 3-phosphate + Sedoheptulose 7-phosphate <=> D-Erythrose 4-phosphate + D-Fructose 6-phosphate. Sedoheptulose 7-phosphate + D-Glyceraldehyde 3-phosphate <=> D-Erythrose 4-phosphate + D-Fructose 6-phosphate (R08575, EC 2.2.1.2). Catalysed by transaldolase: CT43_CH0594, CT43_CH3302.
* D-Fructose 6-phosphate <=> D-Fructose 1,6-bisphosphate. D-Fructose 1,6-bisphosphate + H2O <=> D-Fructose 6-phosphate + Orthophosphate (R00762, EC 3.1.3.11). Catalysed by fructose-1,6-bisphosphatase II: fbp1 (CT43_CH5021), glpX (CT43_CH5373).
* 2-Oxoadipate <=> Glutaryl-CoA. 2-Oxoadipate + CoA + NAD+ <=> Glutaryl-CoA + CO2 + NADH + H+ (R01933, EC 1.2.1.-). Catalysed by dihydrolipoyl dehydrogenase: acoL, pdhD, bfmbC; 2-oxoglutarate dehydrogenase E2 component (dihydrolipoamide succinyltransferase): odhB.
* Indole <=> L-Tryptophan. L-Serine + Indole <=> L-Tryptophan + H2O (R00674, EC 4.2.1.20). Catalysed by tryptophan synthase alpha chain: trpA; tryptophan synthase beta chain: trpB.
* S-Adenosyl-L-methionine <=> S-Adenosylmethioninamine. S-Adenosyl-L-methionine + H+ <=> S-Adenosylmethioninamine + CO2 (R00178, EC 4.1.1.50). Catalysed by S-adenosylmethionine decarboxylase: speD1 (CT43_CH4600), speD2 (CT43_CH5240).
* 2,3,4,5-Tetrahydrodipicolinate <=> N-Acetyl-L-2-amino-6-oxopimelate. 2,3,4,5-Tetrahydrodipicolinate + Acetyl-CoA + H2O <=> N-Acetyl-L-2-amino-6-oxopimelate + CoA (R04364, EC 2.3.1.89). Catalysed by tetrahydrodipicolinate N-acetyltransferase: CT43_CH3987.
* L-Arginine <=> Urea + L-Ornithine. L-Arginine + H2O <=> L-Ornithine + Urea (R00551, EC 3.5.3.1). Catalysed by arginase: rocF (CT43_CH0151).
* L-Arginine <=> L-Citrulline. L-Arginine + H2O <=> L-Citrulline + Ammonia (R00552, EC 3.5.3.6). Catalysed by arginine deiminase: arcA (CT43_CH0350).
* L-Arginine <=> Agmatine. L-Arginine <=> Agmatine + CO2 (R00566, EC 4.1.1.19). Catalysed by arginine decarboxylase: speA (CT43_CH3968).
* Agmatine <=> Putrescine. Agmatine + H2O <=> Putrescine + Urea (R01157, EC 3.5.3.11). Catalysed by agmatinase: CT43_CH5409.
* Agmatine <=> N-Carbamoylputrescine. Agmatine + H2O <=> N-Carbamoylputrescine + Ammonia (R01416, EC 3.5.3.12). Catalysed by agmatine deiminase: CT43_CH2402, CT43_CH3420, CT43_CH3425.
* Prephenate <=> 3-(4-Hydroxyphenyl)pyruvate. Prephenate + NAD+ <=> 3-(4-Hydroxyphenyl)pyruvate + CO2 + NADH + H+ (R01728, EC 1.3.1.12). Catalysed by prephenate dehydrogenase: tyrA (CT43_CH2942).
* Isocitrate <=> Oxalosuccinate. Isocitrate + NADP+ <=> Oxalosuccinate + NADPH + H+ (R01899, EC 1.1.1.42). Catalysed by isocitrate dehydrogenase: citC (CT43_CH4613).
* Oxalosuccinate <=> 2-Oxoglutarate. Oxalosuccinate <=> 2-Oxoglutarate + CO2 (R00268, EC 1.1.1.42). Catalysed by isocitrate dehydrogenase: citC.
* (S)-Malate <=> Oxaloacetate. (S)-Malate + Quinone <=> Oxaloacetate + Hydroquinone (R00361, EC 1.1.5.4). Catalysed by malate dehydrogenase (quinone): mqo (CT43_CH2960).
* (S)-Malate <=> Fumarate. (S)-Malate <=> Fumarate + H2O (R01082, EC 4.2.1.2). Catalysed by fumarate hydratase, class I: fumA (CT43_CH0410); fumarate hydratase, class II: fumC (CT43_CH1645).
* D-Glucose 1-phosphate <=> alpha-D-Glucose 6-phosphate (R00959, EC 5.4.2.2). Catalysed by phosphoglucomutase: CT43_CH4922.
* alpha-D-Glucose 6-phosphate <=> beta-D-Glucose 6-phosphate (R02739, EC 5.3.1.9). Catalysed by glucose-6-phosphate isomerase: pgi (CT43_CH4901).
* beta-D-Glucose 6-phosphate <=> D-Glucono-1,5-lactone 6-phosphate. beta-D-Glucose 6-phosphate + NADP+ <=> D-Glucono-1,5-lactone 6-phosphate + NADPH + H+ (R02736, EC 1.1.1.363, 1.1.1.49). Catalysed by glucose-6-phosphate 1-dehydrogenase: zwf (CT43_CH3305).
* D-Glucono-1,5-lactone 6-phosphate <=> 6-Phospho-D-gluconate. D-Glucono-1,5-lactone 6-phosphate + H2O <=> 6-Phospho-D-gluconate (R02035, EC 3.1.1.31). Catalysed by 6-phosphogluconolactonase: CT43_CH3298.
* 6-Phospho-D-gluconate <=> D-Ribulose 5-phosphate. 6-Phospho-D-gluconate + NADP+ <=> D-Ribulose 5-phosphate + CO2 + NADPH + H+ (R01528, EC 1.1.1.44). Catalysed by 6-phosphogluconate dehydrogenase: gnd (CT43_CH2191), CT43_CH3303.
* 6-Phospho-D-gluconate <=> D-Ribulose 5-phosphate. 6-Phospho-D-gluconate + NAD+ <=> D-Ribulose 5-phosphate + CO2 + NADH + H+ (R10221, EC 1.1.1.343). Catalysed by 6-phosphogluconate dehydrogenase: gnd, CT43_CH3303.
* beta-D-Glucose 6-phosphate <=> D-Glucono-1,5-lactone 6-phosphate. beta-D-Glucose 6-phosphate + NAD+ <=> D-Glucono-1,5-lactone 6-phosphate + NADH + H+ (R10907, EC 1.1.1.363). Catalysed by glucose-6-phosphate 1-dehydrogenase: zwf.
* alpha-D-Glucose 6-phosphate <=> beta-D-Fructose 6-phosphate (R02740, EC 5.3.1.9). Catalysed by glucose-6-phosphate isomerase: pgi.
* alpha-D-Glucose 6-phosphate <=> D-Fructose 6-phosphate (R13199, EC 5.3.1.9). Catalysed by glucose-6-phosphate isomerase: pgi.
* D-Glucose 1-phosphate <=> D-Glucose 6-phosphate (R08639, EC 5.4.2.2). Catalysed by phosphoglucomutase: CT43_CH4922.
* D-Glucose 6-phosphate <=> D-Glucose. ATP + D-Glucose <=> ADP + D-Glucose 6-phosphate (R00299, EC 2.7.1.2). Catalysed by glucokinase: glcK (CT43_CH4279).
* D-Gluconic acid <=> 6-Phospho-D-gluconate. ATP + D-Gluconic acid <=> ADP + 6-Phospho-D-gluconate (R01737, EC 2.7.1.12). Catalysed by gluconokinase: gntK_2 (CT43_CH2189), gntK_1 (CT43_CH3300).
* D-Glucose 6-phosphate <=> D-Fructose 6-phosphate (R00771, EC 5.3.1.9). Catalysed by glucose-6-phosphate isomerase: pgi.
* 1D-myo-Inositol 3-phosphate <=> myo-Inositol. 1D-myo-Inositol 3-phosphate + H2O <=> myo-Inositol + Orthophosphate (R01187, EC 3.1.3.25). Catalysed by myo-inositol-1(or 4)-monophosphatase: CT43_CH3964.
* Starch <=> D-Glucose 1-phosphate. Starch + Orthophosphate <=> Amylose + D-Glucose 1-phosphate (R02111, EC 2.4.1.1). Catalysed by glycogen phosphorylase: glgP (CT43_CH4889); pullulanase: CT43_CH2719, CT43_CH4724.
* Starch <=> Maltose + Dextrin. Starch <=> Dextrin + Maltose (R02112, EC 3.2.1.1, 3.2.1.133). Catalysed by alpha-amylase: amyS (CT43_CH3417); cyclomaltodextrinase / maltogenic alpha-amylase / neopullulanase: CT43_CH4021.
* Maltodextrin <=> Maltose. Maltodextrin + H2O <=> Maltose (R11262, EC 3.2.1.1, 3.2.1.133). Catalysed by alpha-amylase: amyS; cyclomaltodextrinase / maltogenic alpha-amylase / neopullulanase: CT43_CH4021.
* L-Homoserine <=> O-Succinyl-L-homoserine. Succinyl-CoA + L-Homoserine <=> CoA + O-Succinyl-L-homoserine (R01777, EC 2.3.1.46). Catalysed by homoserine O-acetyltransferase/O-succinyltransferase: CT43_CH4753; homoserine O-succinyltransferase/O-acetyltransferase: metA (CT43_CH5445).
* O-Succinyl-L-homoserine <=> Succinate + L-Cystathionine. O-Succinyl-L-homoserine + L-Cysteine <=> L-Cystathionine + Succinate (R03260, EC 2.5.1.48). Catalysed by cystathionine gamma-synthase: metI (CT43_CH4272).
* Succinate <=> Succinyl-CoA. ATP + Succinate + CoA <=> ADP + Orthophosphate + Succinyl-CoA (R00405, EC 6.2.1.5). Catalysed by succinyl-CoA synthetase alpha subunit: sucD (CT43_CH3835); succinyl-CoA synthetase beta subunit: sucC (CT43_CH3836).
* Succinate <=> Fumarate. Quinone + Succinate <=> Hydroquinone + Fumarate (R02164, EC 1.3.5.1). Catalysed by succinate dehydrogenase flavoprotein subunit: sdhA (CT43_CH4536); succinate dehydrogenase iron-sulfur subunit: sdhB (CT43_CH4535); succinate dehydrogenase cytochrome b subunit: sdhC (CT43_CH4537).
* Succinate <=> Succinyl-CoA. Succinyl-CoA + Acetate <=> Acetyl-CoA + Succinate (R10343, EC 2.8.3.18). Catalysed by succinyl-CoA:acetate CoA-transferase: CT43_CH1724.
* L-Threonine <=> 2-Oxobutanoate. L-Threonine <=> 2-Oxobutanoate + Ammonia (R00996, EC 4.3.1.19). Catalysed by threonine dehydratase: ilvA, tdcB.
* Penicillin <=> 6-Aminopenicillanate. Penicillin + H2O <=> Carboxylate + 6-Aminopenicillanate (R02170, EC 3.5.1.11). Catalysed by penicillin G amidase: CT43_CH3202; penicillin V amidase: CT43_CH0954.
* Penicillin <=> Penicilloic acid. Penicillin + H2O <=> Penicilloic acid (R06363, EC 3.5.2.6). Catalysed by beta-lactamase class A: bla1 (CT43_CH2458), CT43_CH3160.
* Fe-coproporphyrin III <=> Coproporphyrin III. Fe-coproporphyrin III + 2 H+ <=> Coproporphyrin III + Fe2+ (R11329, EC 4.99.1.9). Catalysed by protoporphyrin/coproporphyrin ferrochelatase: hemH, hemH2.
* Aminofructose 6-phosphate <=> Iminoerythrose 4-phosphate. Aminofructose 6-phosphate + D-Ribose 5-phosphate <=> Iminoerythrose 4-phosphate + Sedoheptulose 7-phosphate (R06590, EC 2.2.1.1). Catalysed by transketolase: tkt1, tkt2.
* AMP <=> ADP. ATP + AMP <=> 2 ADP (R00127, EC 2.7.4.3). Catalysed by adenylate kinase: adk (CT43_CH0129).
* IMP <=> 1-(5'-Phosphoribosyl)-5-formamido-4-imidazolecarboxamide. IMP + H2O <=> 1-(5'-Phosphoribosyl)-5-formamido-4-imidazolecarboxamide (R01127, EC 3.5.4.10). Catalysed by phosphoribosylaminoimidazolecarboxamide formyltransferase / IMP cyclohydrolase: purH (CT43_CH0274).
* IMP <=> Xanthosine 5'-phosphate. IMP + NAD+ + H2O <=> Xanthosine 5'-phosphate + NADH + H+ (R01130, EC 1.1.1.205). Catalysed by IMP dehydrogenase: guaB (CT43_CH0008).
* Xanthosine 5'-phosphate <=> Xanthine. Xanthosine 5'-phosphate + Diphosphate <=> Xanthine + 5-Phospho-alpha-D-ribose 1-diphosphate (R02142, EC 2.4.2.22, 2.4.2.8). Catalysed by hypoxanthine phosphoribosyltransferase: hpt_2 (CT43_CH0059), hpt_1 (CT43_CH4844); xanthine phosphoribosyltransferase: xpt (CT43_CH1493).
* Xanthosine 5'-phosphate <=> Xanthosine. Xanthosine 5'-phosphate + H2O <=> Xanthosine + Orthophosphate (R02719, EC 3.1.3.5). Catalysed by 5'-nucleotidase: CT43_CH3632, CT43_CH4109; 5'-nucleotidase / UDP-sugar diphosphatase: CT43_CH3083.
* Xanthosine <=> Xanthine. Xanthosine + H2O <=> Xanthine + D-Ribose (R02143, EC 3.2.2.1). Catalysed by purine nucleosidase: CT43_CH2882, CT43_CH3495, CT43_CH3774, CT43_CH5162.
* Xanthosine <=> Xanthine. Xanthosine + Orthophosphate <=> Xanthine + alpha-D-Ribose 1-phosphate (R02297, EC 2.4.2.1). Catalysed by purine-nucleoside phosphorylase: CT43_CH4094; purine-nucleoside phosphorylase: deoD (CT43_CH1391).
* L-Asparagine <=> L-Aspartate. ATP + L-Aspartate + Ammonia <=> AMP + Diphosphate + L-Asparagine (R00483, EC 6.3.1.1). Catalysed by aspartate--ammonia ligase: asnA (CT43_CH1681).
* L-Asparagine <=> L-Aspartate. L-Asparagine + H2O <=> L-Aspartate + Ammonia (R00485, EC 3.5.1.1). Catalysed by L-asparaginase: ansA1 (CT43_CH1423).
* Sulfate <=> Adenylyl sulfate. ATP + Sulfate <=> Diphosphate + Adenylyl sulfate (R00529, EC 2.7.7.4). Catalysed by sulfate adenylyltransferase: sat (CT43_CH1351).
* L-Asparagine <=> L-Aspartate. ATP + L-Aspartate + L-Glutamine + H2O <=> AMP + Diphosphate + L-Asparagine + L-Glutamate (R00578, EC 6.3.5.4). Catalysed by asparagine synthase (glutamine-hydrolysing): asnO1 (CT43_CH1089), asnO2 (CT43_CH1628), asnO3 (CT43_CH2169).
* N-Acetylornithine <=> L-Ornithine. N-Acetylornithine + H2O <=> Acetate + L-Ornithine (R00669, EC 3.5.1.16). Catalysed by acetylornithine deacetylase: CT43_CH2214.
* (S)-Lactate <=> Pyruvate. (S)-Lactate + NAD+ <=> Pyruvate + NADH + H+ (R00703, EC 1.1.1.27). Catalysed by L-lactate dehydrogenase: ldh (CT43_CH1875), ldh (CT43_CH4897), ldh (CT43_CH5058).
* Ethanol <=> Acetaldehyde. Ethanol + NAD+ <=> Acetaldehyde + NADH + H+ (R00754, EC 1.1.1.1). Catalysed by alcohol dehydrogenase: CT43_CH2516; acetaldehyde dehydrogenase / alcohol dehydrogenase: CT43_CH4388; alcohol dehydrogenase, propanol-preferring: CT43_CH2184.
* 5-Phosphoribosylamine <=> 5-Phospho-alpha-D-ribose 1-diphosphate. 5-Phosphoribosylamine + Diphosphate + L-Glutamate <=> L-Glutamine + 5-Phospho-alpha-D-ribose 1-diphosphate + H2O (R01072, EC 2.4.2.14). Catalysed by amidophosphoribosyltransferase: purF (CT43_CH0271).
* L-Leucine <=> 4-Methyl-2-oxopentanoate. L-Leucine + H2O + NAD+ <=> 4-Methyl-2-oxopentanoate + Ammonia + NADH + H+ (R01088, EC 1.4.1.9). Catalysed by leucine dehydrogenase: CT43_CH4178.
* L-Leucine <=> 4-Methyl-2-oxopentanoate. L-Leucine + 2-Oxoglutarate <=> 4-Methyl-2-oxopentanoate + L-Glutamate (R01090, EC 2.6.1.42). Catalysed by branched-chain amino acid aminotransferase: ilvE1, ilvE2.
* Butanoyl-CoA <=> Crotonoyl-CoA. Butanoyl-CoA + FAD <=> FADH2 + Crotonoyl-CoA (R01175, EC 1.3.8.1). Catalysed by butyryl-CoA dehydrogenase: CT43_CH5381.
* beta-D-Glucose <=> beta-D-Glucose 6-phosphate. ATP + beta-D-Glucose <=> ADP + beta-D-Glucose 6-phosphate (R01600, EC 2.7.1.2). Catalysed by glucokinase: glcK.
* Apo-[acyl-carrier protein] <=> Acyl-carrier protein. CoA + Apo-[acyl-carrier protein] <=> Adenosine 3',5'-bisphosphate + Acyl-carrier protein (R01625, EC 2.7.8.7). Catalysed by holo-[acyl-carrier protein] synthase: acpS (CT43_CH0224).
* alpha-D-Glucose <=> alpha-D-Glucose 6-phosphate. ATP + alpha-D-Glucose <=> ADP + alpha-D-Glucose 6-phosphate (R01786, EC 2.7.1.2). Catalysed by glucokinase: glcK.
* N-Acetylornithine <=> N-Acetyl-L-glutamate 5-semialdehyde. N-Acetylornithine + 2-Oxoglutarate <=> N-Acetyl-L-glutamate 5-semialdehyde + L-Glutamate (R02283, EC 2.6.1.11). Catalysed by acetylornithine/N-succinyldiaminopimelate aminotransferase: CT43_CH3005, argD (CT43_CH4143).
* N6-Acetyl-LL-2,6-diaminoheptanedioate <=> LL-2,6-Diaminoheptanedioate. N6-Acetyl-LL-2,6-diaminoheptanedioate + H2O <=> Acetate + LL-2,6-Diaminoheptanedioate (R02733, EC 3.5.1.47). Catalysed by N-acetyldiaminopimelate deacetylase: CT43_CH3986.
* (R,R)-Butane-2,3-diol <=> (R)-Acetoin. (R,R)-Butane-2,3-diol + NAD+ <=> (R)-Acetoin + NADH + H+ (R02946, EC 1.1.1.4). Catalysed by (R,R)-butanediol dehydrogenase / meso-butanediol dehydrogenase / diacetyl reductase: CT43_CH0598.
* (S)-3-Hydroxybutanoyl-CoA <=> Crotonoyl-CoA. (S)-3-Hydroxybutanoyl-CoA <=> Crotonoyl-CoA + H2O (R03026, EC 4.2.1.150). Catalysed by short-chain-enoyl-CoA hydratase: CT43_CH2471.
* (S)-2-Methylbutanoyl-CoA <=> 2-Methylbut-2-enoyl-CoA. (S)-2-Methylbutanoyl-CoA + Acceptor <=> 2-Methylbut-2-enoyl-CoA + Reduced acceptor (R03172, EC 1.3.8.1). Catalysed by butyryl-CoA dehydrogenase: CT43_CH5381.
* Links (S)-2-Methylbutanoyl-CoA and CoA. (S)-2-Methylbutanoyl-CoA + Enzyme N6-(dihydrolipoyl)lysine <=> CoA + [Dihydrolipoyllysine-residue (2-methylpropanoyl)transferase] S-(2-methylbutanoyl)dihydrolipoyllysine (R03174, EC 2.3.1.168). Catalysed by 2-oxoisovalerate dehydrogenase E2 component (dihydrolipoyl transacylase): CT43_CH4173.
* 5-Phosphoribosylamine <=> 5'-Phosphoribosylglycinamide. ATP + 5-Phosphoribosylamine + Glycine <=> ADP + Orthophosphate + 5'-Phosphoribosylglycinamide (R04144, EC 6.3.4.13). Catalysed by phosphoribosylamine---glycine ligase: purD (CT43_CH0275).
* 5'-Phosphoribosylglycinamide <=> 5'-Phosphoribosyl-N-formylglycinamide. 10-Formyltetrahydrofolate + 5'-Phosphoribosylglycinamide <=> Tetrahydrofolate + 5'-Phosphoribosyl-N-formylglycinamide (R04325, EC 2.1.2.2). Catalysed by phosphoribosylglycinamide formyltransferase 1: purN (CT43_CH0273).
* 5'-Phosphoribosyl-N-formylglycinamide <=> 2-(Formamido)-N1-(5'-phosphoribosyl)acetamidine. ATP + 5'-Phosphoribosyl-N-formylglycinamide + L-Glutamine + H2O <=> ADP + Orthophosphate + 2-(Formamido)-N1-(5'-phosphoribosyl)acetamidine + L-Glutamate (R04463, EC 6.3.5.3). Catalysed by phosphoribosylformylglycinamidine synthase subunit PurS: CT43_CH0268; phosphoribosylformylglycinamidine synthase subunit PurQ / glutaminase: purQ; phosphoribosylformylglycinamidine synthase subunit PurL: purL (CT43_CH0270).
* 2-(Formamido)-N1-(5'-phosphoribosyl)acetamidine <=> Aminoimidazole ribotide. ATP + 2-(Formamido)-N1-(5'-phosphoribosyl)acetamidine <=> ADP + Orthophosphate + Aminoimidazole ribotide (R04208, EC 6.3.3.1). Catalysed by phosphoribosylformylglycinamidine cyclo-ligase: purM (CT43_CH0272).
* Aminoimidazole ribotide <=> 5-Carboxyamino-1-(5-phospho-D-ribosyl)imidazole. ATP + Aminoimidazole ribotide + HCO3- <=> ADP + Orthophosphate + 5-Carboxyamino-1-(5-phospho-D-ribosyl)imidazole (R07404, EC 6.3.4.18). Catalysed by 5-(carboxyamino)imidazole ribonucleotide synthase: purK (CT43_CH0265).
* 5-Carboxyamino-1-(5-phospho-D-ribosyl)imidazole <=> 1-(5-Phospho-D-ribosyl)-5-amino-4-imidazolecarboxylate (R07405, EC 5.4.99.18). Catalysed by 5-(carboxyamino)imidazole ribonucleotide mutase: purE (CT43_CH0264).
* 1-(5-Phospho-D-ribosyl)-5-amino-4-imidazolecarboxylate <=> 1-(5'-Phosphoribosyl)-5-amino-4-(N-succinocarboxamide)-imidazole. ATP + 1-(5-Phospho-D-ribosyl)-5-amino-4-imidazolecarboxylate + L-Aspartate <=> ADP + Orthophosphate + 1-(5'-Phosphoribosyl)-5-amino-4-(N-succinocarboxamide)-imidazole (R04591, EC 6.3.2.6). Catalysed by phosphoribosylaminoimidazole-succinocarboxamide synthase: purC (CT43_CH0267).
* 1-(5'-Phosphoribosyl)-5-amino-4-(N-succinocarboxamide)-imidazole <=> 1-(5'-Phosphoribosyl)-5-amino-4-imidazolecarboxamide. 1-(5'-Phosphoribosyl)-5-amino-4-(N-succinocarboxamide)-imidazole <=> Fumarate + 1-(5'-Phosphoribosyl)-5-amino-4-imidazolecarboxamide (R04559, EC 4.3.2.2). Catalysed by adenylosuccinate lyase: purB_2 (CT43_CH0266).
* 1-(5'-Phosphoribosyl)-5-amino-4-imidazolecarboxamide <=> 1-(5'-Phosphoribosyl)-5-formamido-4-imidazolecarboxamide. 10-Formyltetrahydrofolate + 1-(5'-Phosphoribosyl)-5-amino-4-imidazolecarboxamide <=> Tetrahydrofolate + 1-(5'-Phosphoribosyl)-5-formamido-4-imidazolecarboxamide (R04560, EC 2.1.2.3). Catalysed by phosphoribosylaminoimidazolecarboxamide formyltransferase / IMP cyclohydrolase: purH.
* N6-Acetyl-LL-2,6-diaminoheptanedioate <=> N-Acetyl-L-2-amino-6-oxopimelate. N6-Acetyl-LL-2,6-diaminoheptanedioate + 2-Oxoglutarate <=> N-Acetyl-L-2-amino-6-oxopimelate + L-Glutamate (R04467, EC 2.6.1.-). Catalysed by aminotransferase: CT43_CH4016.
* 2-Octaprenyl-6-methoxy-1,4-benzoquinone <=> 2-Octaprenyl-3-methyl-6-methoxy-1,4-benzoquinone. 2-Octaprenyl-6-methoxy-1,4-benzoquinone + S-Adenosyl-L-methionine <=> 2-Octaprenyl-3-methyl-6-methoxy-1,4-benzoquinone + S-Adenosyl-L-homocysteine (R04990). Catalysed by demethylmenaquinone methyltransferase / 2-methoxy-6-polyprenyl-1,4-benzoquinol methylase: ubiE.
* meso-2,3-Butanediol <=> (S)-Acetoin. meso-2,3-Butanediol + NAD+ <=> (S)-Acetoin + NADH + H+ (R10504, EC 1.1.1.-). Catalysed by (R,R)-butanediol dehydrogenase / meso-butanediol dehydrogenase / diacetyl reductase: CT43_CH0598.
* UDP-glucose <=> D-Glucose 1-phosphate. UTP + D-Glucose 1-phosphate <=> Diphosphate + UDP-glucose (R00289, EC 2.7.7.9). Catalysed by UTP--glucose-1-phosphate uridylyltransferase: gtaB (CT43_CH4921), galU (CT43_CH5313).
* D-Fructose <=> D-Fructose 6-phosphate. ATP + D-Fructose <=> ADP + D-Fructose 6-phosphate (R00760, EC 2.7.1.4). Catalysed by fructokinase: CT43_CH0727.
* Sucrose <=> D-Fructose. Sucrose + H2O <=> D-Fructose + D-Glucose (R00801, EC 3.2.1.20, 3.2.1.26). Catalysed by alpha-glucosidase: CT43_CH0357; beta-fructofuranosidase: CT43_CH0728.
* (S)-3-Methyl-2-oxopentanoic acid + Enzyme N6-(lipoyl)lysine <=> [Dihydrolipoyllysine-residue (2-methylpropanoyl)transferase] S-(2-methylbutanoyl)dihydrolipoyllysine + CO2 (R04225, EC 1.2.4.4). Catalysed by 2-oxoisovalerate dehydrogenase E1 component subunit alpha: bfmbAa (CT43_CH4175); 2-oxoisovalerate dehydrogenase E1 component subunit beta: bfmbAb (CT43_CH4174).
* Enzyme N6-(dihydrolipoyl)lysine + NAD+ <=> Enzyme N6-(lipoyl)lysine + NADH + H+ (R07618, EC 1.8.1.4). Catalysed by dihydrolipoyl dehydrogenase: acoL, pdhD, bfmbC.
* Sinigrin-6-phosphate + H2O <=> Allyl isothiocyanate + Sulfate + D-Glucose 6-phosphate (R13792, EC 3.2.1.86). Catalysed by 6-phospho-beta-glucosidase: CT43_CH3701.

[Other genes on the map]
* nos (CT43_CH5486): nitric oxide synthase [K00491; EC 1.14.14.47]
* plsX (CT43_CH3853): putative glycerol-3-phosphate acyltransferase PlsX [K03621; EC 2.3.1.274]
* asbD (CT43_CH1937): acyl carrier protein [K24111]

[Modules complete in this genome]
* Lysine biosynthesis, DAP aminotransferase pathway, aspartate => lysine (M00527)
* Valine/isoleucine biosynthesis, pyruvate => valine / 2-oxobutanoate => isoleucine (M00019)
* Cysteine biosynthesis, serine => cysteine (M00021)
* Shikimate pathway, phosphoenolpyruvate + erythrose-4P => chorismate (M00022)
* Tryptophan biosynthesis, chorismate => tryptophan (M00023)
* Riboflavin biosynthesis, plants and bacteria, GTP => riboflavin/FMN/FAD (M00125)
* C10-C20 isoprenoid biosynthesis, bacteria (M00364)
* Histidine biosynthesis, PRPP => histidine (M00026)
* Glyoxylate cycle (M00012)
* Menaquinone biosynthesis, chorismate (+ polyprenyl-PP) => menaquinol (M00116)
* Pantothenate biosynthesis, valine/L-aspartate => pantothenate (M00119)
* Threonine biosynthesis, aspartate => homoserine => threonine (M00018)
* C5 isoprenoid biosynthesis, non-mevalonate pathway (M00096)
* Leucine biosynthesis, 2-oxoisovalerate => 2-oxoisocaproate (M00432)
* Siroheme biosynthesis, glutamyl-tRNA => siroheme (M00846)
* dTDP-L-Rha biosynthesis, Glc-1P => dTDP-L-Rha (M00793)
* Petrobactin biosynthesis, spermidine => petrobactin (M01060)

[Related pathways]
* Glycolysis / Gluconeogenesis; Citrate cycle (TCA cycle); Pentose phosphate pathway; Ascorbate and aldarate metabolism; Ubiquinone and other terpenoid-quinone biosynthesis; Arginine biosynthesis; Purine metabolism; Alanine, aspartate and glutamate metabolism; Glycine, serine and threonine metabolism; Monobactam biosynthesis; Cysteine and methionine metabolism; Valine, leucine and isoleucine degradation; Valine, leucine and isoleucine biosynthesis; Lysine biosynthesis; Penicillin and cephalosporin biosynthesis; Carbapenem biosynthesis; Histidine metabolism; Tryptophan metabolism; Phenylalanine, tyrosine and tryptophan biosynthesis; Novobiocin biosynthesis; Phosphonate and phosphinate metabolism; Cyanoamino acid metabolism; Starch and sucrose metabolism; Streptomycin biosynthesis; Polyketide sugar unit biosynthesis; Acarbose and validamycin biosynthesis; Glycerophospholipid metabolism; alpha-Linolenic acid metabolism; Glyoxylate and dicarboxylate metabolism; Butanoate metabolism; Riboflavin metabolism; Pantothenate and CoA biosynthesis; Porphyrin metabolism; Terpenoid backbone biosynthesis; Biosynthesis of various plant secondary metabolites; Biosynthesis of siderophore group nonribosomal peptides
